Fructose and mannose metabolism in an organism or community that the file does not name
Subsystem of blankName (saezlab/metabo-usecases), a genome-scale metabolic model of an organism or community that the file does not name. It holds 23 reactions and 32 genes.

1. ATP:D-glyceraldehyde 3-phosphotransferase, EC 2.7.1.28
   ATP + glyceraldehyde → ADP + D-glyceraldehyde 3-phosphate + H+  (cytosol)
   Evidence: PMID 12125098
   Rhea 13941; KEGG R01059; MetaNetX MNXR104940

2. D-Glucitol:NAD+ 2-oxidoreductase, EC 1.1.1.14
   D-glucitol + NAD+ ⇌ fructose + H+ + NADH  (cytosol)
   Genes: Sord
   Rhea 33031; KEGG R00875; MetaNetX MNXR104283

3. ATP:D-fructose 1-phosphotransferase, EC 2.7.1.3
   ATP + fructose → ADP + fructose-1-phosphate + H+  (cytosol)
   Genes: Khk
   Evidence: PMID 2996495, 7833921
   Rhea 18145; KEGG R00866; MetaNetX MNXR100936

4. MAR04318, EC 2.7.1.-
   ATP + fructose → ADP + fructose-3-phosphate + H+  (cytosol)
   Genes: Fam20b or Fggy or Fn3k or Fn3krp or Nol9

5. ATP:D-fructose 6-phosphotransferase, EC 2.7.1.1
   ATP + fructose → ADP + fructose-6-phosphate + H+  (cytosol)
   Genes: Hk1 or Hk2 or Hk3 or Hkdc1
   Evidence: PMID 16906315, 7061426, 7150652, 8717435
   Rhea 16125; KEGG R00760; MetaNetX MNXR100614

6. MAR04297, EC 2.7.1.105
   ATP + fructose-6-phosphate → ADP + fructose-2,6-bisphosphate + H+  (cytosol)
   Genes: Pfkfb1 or Pfkfb2 or Pfkfb3 or Pfkfb4
   Evidence: PMID 7506254, 7688733
   KEGG R00757; MetaNetX MNXR102508

7. beta-D-fructose-2,6-bisphosphate 2-phosphohydrolase, EC 3.1.3.46, 3.1.3.11
   fructose-2,6-bisphosphate + H2O → fructose-6-phosphate + Pi  (cytosol)
   Genes: Pfkfb1 or Pfkfb2 or Pfkfb3 or Pfkfb4 or Tigar
   Evidence: PMID 11245921, 12379646, 15170386, 15581487, 16316985, 2837207
   Rhea 17289; KEGG R00763; MetaNetX MNXR106671, MNXR99466

8. D-mannose-6-phosphate aldose-ketose-isomerase, EC 5.3.1.8
   fructose-6-phosphate ⇌ mannose-6-phosphate  (cytosol)
   Genes: Mpi
   Evidence: PMID 10571009, 12231825, 15033941, 2085314, 7702210, 8381960
   Rhea 12356; KEGG R00772; MetaNetX MNXR101382, MNXR106679

9. D-mannose 6-phosphate 1,6-phosphomutase, EC 5.4.2.8
   mannose-6-phosphate → mannose-1-phosphate  (cytosol)
   Genes: Pmm1 or Pmm2 or Polr3h
   Evidence: PMID 10593562, 12889654, 15361947
   Rhea 11140; KEGG R01818; MetaNetX MNXR101729

10. MAR04320, EC 2.7.1.-
   ATP + mannose-1-phosphate → ADP + D-mannose-1,6-bisphosphate + H+  (cytosol)
   Genes: Fam20b or Fggy or Fn3k or Fn3krp or Nol9
   Evidence: PMID 10085245
   MetaNetX MNXR103514

11. GDP:D-mannose-1-phosphate guanylyltransferase, EC 2.7.7.22, 2.7.7.13
   GDP + H+ + mannose-1-phosphate → GDP-mannose + Pi  (cytosol)
   Genes: Gmppb or Rnf123
   Evidence: PMID 13876695
   Rhea 12905; KEGG R00883; MetaNetX MNXR101376

12. GDP-alpha-D-mannose 4,6-hydro-lyase (GDP-4-dehydro-alpha-D-rhamnose-forming), EC 4.2.1.47
   GDP-mannose → GDP-4-dehydro-6-deoxy-D-mannose + H2O  (cytosol)
   Genes: Gmds
   Evidence: PMID 9893952
   Rhea 23820; KEGG R00888; MetaNetX MNXR100377

13. GDP-L-fucose:NADP+ 4-oxidoreductase (3,5-epimerizing), EC 1.1.1.271
   GDP-4-dehydro-6-deoxy-D-mannose + H+ + NADH → GDP-L-fucose + NAD+  (cytosol)
   Genes: Gfus
   Evidence: PMID 10410995, 2428310, 9603974
   Rhea 18885; KEGG R05692; MetaNetX MNXR100108, MNXR105384

14. GDP-L-fucose:NADP+ 4-oxidoreductase (3,5-epimerizing), EC 1.1.1.271
   GDP-4-dehydro-6-deoxy-D-mannose + H+ + NADPH → GDP-L-fucose + NADP+  (cytosol)
   Genes: Gfus
   Rhea 18885; KEGG R05692; MetaNetX MNXR100108

15. GTP:alpha-D-mannose-1-phosphate guanylyltransferase, EC 2.7.7.13
   GTP + H+ + mannose-1-phosphate → GDP-mannose + PPi  (cytosol)
   Genes: Gmppb
   Evidence: PMID 10025667, 8549746, 9451026
   Rhea 15229; KEGG R00885; MetaNetX MNXR101375

16. D-Glucitol:NADP+ 1-oxidoreductase, EC 1.1.1.21
   D-glucitol + NADP+ ⇌ glucose + H+ + NADPH  (cytosol)
   Genes: Akr1b1 or Akr1b8
   KEGG R01787; MetaNetX MNXR104287

17. Aldehyde Reductase, EC 1.1.1.21
   D-glucitol + NAD+ ⇌ glucose + H+ + NADH  (cytosol)
   Evidence: PMID 9537432
   MetaNetX MNXR103511

18. MAR04317, EC 2.7.1.-
   ATP + D-glucitol → ADP + H+ + sorbitol-3-phosphate  (cytosol)
   Genes: Fam20b or Fggy or Fn3k or Fn3krp or Nol9
   Evidence: PMID 2211634
   MetaNetX MNXR103725

19. D-fructose 1-phosphate D-glyceraldehyde-3-phosphate-lyase, EC 4.1.2.13
   DHAP + glyceraldehyde → fructose-1-phosphate  (cytosol)
   Genes: Aldoa or Aldob or Aldoc
   Evidence: PMID 5114731, 5655259, 6054986
   Rhea 30851; KEGG R02568; MetaNetX MNXR99460

20. ATP:6-deoxy-L-galactose 1-phosphotransferase, EC 2.7.1.52
   6-deoxy-L-galactose + ATP ⇌ ADP + H+ + L-fucose-1-phosphate  (cytosol)
   Genes: Fcsk
   Evidence: PMID 12056818, 12413479
   Rhea 13241; KEGG R03161; MetaNetX MNXR107992, MNXR99595

21. GTP:beta-L-fucose-1-phosphate guanylyltransferase, EC 2.7.7.30
   GTP + H+ + L-fucose-1-phosphate → GDP-L-fucose + PPi  (cytosol)
   Genes: Fpgt or Tnni3k
   Evidence: PMID 5646162, 6251080
   Rhea 13549; KEGG R01951; MetaNetX MNXR99061

22. L-fucose aldose-ketose-isomerase, EC 5.3.1.25
   6-deoxy-L-galactose → L-fuculose  (cytosol)
   Evidence: PMID 457669, 5050937
   Rhea 17233; KEGG R03163; MetaNetX MNXR107994, MNXR99468

23. ATP:D-mannose 6-phosphotransferase, EC 2.7.1.1
   ATP + mannose → ADP + H+ + mannose-6-phosphate  (cytosol)
   Genes: Hk1 or Hk2 or Hk3 or Hkdc1
   Evidence: PMID 16906315, 7061426, 7150652, 8717435
   Rhea 11028; KEGG R01326; MetaNetX MNXR95795

Genes: Pfkfb1, Pfkfb2, Pfkfb3, Pfkfb4, Khk, Sord, Akr1b1, Akr1b8, Fam20b, Fggy, Fn3k, Fn3krp, Nol9, Hk1, Hk2, Hk3, Hkdc1, Aldoa, Aldob, Aldoc, Mpi, Pmm1, Pmm2, Polr3h, Gmppb, Rnf123, Gmds, Gfus, Fpgt, Tnni3k, Fcsk, Tigar